AGORA2 Mycobacterium abscessus M139: Butanoate metabolism
Organism: Mycobacterium abscessus M139
8 reactions and 33 genes.
Reactions are grouped by the subsystem they have in other AGORA2 strains.

1. acyl-CoA dehydrogenase (hexanoyl-CoA), EC 1.3.8.1
   proton + trans-Hex-2-enoyl-CoA + Nicotinamide adenine dinucleotide - reduced <=> Hexanoyl-CoA (n-C6:0CoA) + Nicotinamide adenine dinucleotide  (cytoplasm)
   Genes: Y1C_RS0106800 or Y1C_RS0101450 or Y1C_RS0107505 or Y1C_RS0115990 or Y1C_RS0121575

2. Hydroxymethylglutaryl-CoA lyase, EC 4.1.3.4
   Hydroxymethylglutaryl-CoA => Acetoacetate + Acetyl-CoA  (cytoplasm)
   Genes: Y1C_RS0116035 or Y1C_RS0117360

3. malate decarboxylating oxidoreductase (decarboxylating), EC 1.1.1.83
   D-Malate + Nicotinamide adenine dinucleotide => Carbon dioxide + Nicotinamide adenine dinucleotide - reduced + Pyruvate  (cytoplasm)
   Genes: Y1C_RS0116205 and Y1C_RS0116205

4. acetoacetyl-CoA reductase reversible
   Acetoacetyl-CoA + proton + Nicotinamide adenine dinucleotide phosphate - reduced => (S)-3-hydroxybutanoyl-CoA(4-) + Nicotinamide adenine dinucleotide phosphate  (cytoplasm)
   Genes: Y1C_RS0113090 or Y1C_RS0116520 or Y1C_RS0121900 or Y1C_RS0113085

5. (S)-3-Hydroxybutanoyl-coa[c] 3-epimerase, EC 5.1.2.3
   (S)-3-hydroxybutanoyl-CoA(4-) <=> (R)-3-hydroxybutanoyl-CoA(4-)  (cytoplasm)
   Genes: Y1C_RS0112665

6. succinate-semialdehyde dehydrogenase (NAD), reversible, EC 1.2.1.16, 1.2.1.24
   Water + Nicotinamide adenine dinucleotide + Succinic semialdehyde <=> 2 proton + Nicotinamide adenine dinucleotide - reduced + Succinate  (cytoplasm)
   Genes: Y1C_RS0101305 or Y1C_RS0115920

7. acyl-CoA dehydrogenase (butanoyl-CoA), EC 1.3.8.1
   crotonoyl-CoA(4-) + proton + Nicotinamide adenine dinucleotide - reduced <=> Butanoyl-CoA + Nicotinamide adenine dinucleotide  (cytoplasm)
   Genes: Y1C_RS0115990 or Y1C_RS0121575 or Y1C_RS0106800 or Y1C_RS0101450 or Y1C_RS0107505 or Y1C_RS0108620 or Y1C_RS0123145 or Y1C_RS0120690 or Y1C_RS0101980 or Y1C_RS0114940 or Y1C_RS0118420 or Y1C_RS0107510 or Y1C_RS0107500 or Y1C_RS0118945 or Y1C_RS0106480 or Y1C_RS0115335 or Y1C_RS0109720 or Y1C_RS0111625 or Y1C_RS0102085

8. acyl-CoA dehydrogenase (butanoyl-CoA)
   Butanoyl-CoA + Flavin adenine dinucleotide oxidized => crotonoyl-CoA(4-) + Flavin adenine dinucleotide reduced  (cytoplasm)
   Genes: Y1C_RS0111610 or Y1C_RS0116795 or Y1C_RS0108695 or Y1C_RS0108600